Cardiolipin Biosynthesis CL(i-13:0/i-17:0/i-15:0/i-13:0) (SMP0058675, PW059600)

Organism: Homo sapiens
Category: Disease

Summary
Cardiolipin (CL) is an important component of the inner mitochondrial membrane where it constitutes about 20% of the total lipid composition. It is essential for the optimal function of numerous enzymes that are involved in mitochondrial energy metabolism. (Wikipedia) Cardiolipin biosynthesis occurs mainly in the mitochondria, but there also exists an alternative synthesis route for CDP-diacylglycerol that takes place in the endoplasmic reticulum. This second route may supplement this pathway. All membrane-localized enzymes are coloured dark green in the image. First, dihydroxyacetone phosphate (or glycerone phosphate) from glycolysis is used by the cytosolic enzyme glycerol-3-phosphate dehydrogenase [NAD(+)] to synthesize sn-glycerol 3-phosphate. Second, the mitochondrial outer membrane enzyme glycerol-3-phosphate acyltransferase esterifies an acyl-group to the sn-1 position of sn-glycerol 3-phosphate to form 1-acyl-sn-glycerol 3-phosphate (lysophosphatidic acid or LPA). Third, the enzyme 1-acyl-sn-glycerol-3-phosphate acyltransferase converts LPA into phosphatidic acid (PA or 1,2-diacyl-sn-glycerol 3-phosphate) by esterifying an acyl-group to the sn-2 position of the glycerol backbone. PA is then transferred to the inner mitochondrial membrane to continue cardiolipin synthesis. Fourth, magnesium-dependent phosphatidate cytidylyltransferase catalyzes the conversion of PA into CDP-diacylglycerol. Fifth, CDP-diacylglycerol--glycerol-3-phosphate 3-phosphatidyltransferase synthesizes phosphatidylglycerophosphate (PGP). Sixth, phosphatidylglycerophosphatase and protein-tyrosine phosphatase dephosphorylates PGP to form phosphatidylglycerol (PG). Last, cardiolipin synthase catalyzes the synthesis of cardiolipin by transferring a phosphatidyl group from a second CDP-diacylglycerol to PG. It requires a divalent metal cation cofactor. Newly synthesized cardiolipins undergo remodeling, a process carried out by the enzyme tafazzin. A mutated tafazzin gene disrupts this post-synthetic remodeling and causes Barth syndrome (BTHS), an X-linked human disease (PMID: 16973164). BTHS patients seem to lack acyl specificity and consequently, many potential cardiolipin species can exist (PMID: 16226238).

Reactions
1. NADH + Dihydroxyacetone phosphate + Hydrogen Ion => NAD + Glycerol 3-phosphate; enzyme: Glycerol-3-phosphate dehydrogenase [NAD(+)], cytoplasmic (GPD1)
2. Isotridecanoyl-CoA + Glycerol 3-phosphate => Coenzyme A + LPA(i-13:0/0:0); enzyme: Glycerol-3-phosphate acyltransferase 1, mitochondrial (GPAM)
3. LPA(i-13:0/0:0) + Isoheptadecanoyl-CoA => Coenzyme A + PA(i-13:0/i-17:0); enzyme: 1-acyl-sn-glycerol-3-phosphate acyltransferase epsilon (AGPAT5)
4. Cytidine triphosphate + PA(i-13:0/i-17:0) => CDP-DG(i-13:0/i-17:0) + Pyrophosphate; enzyme: Phosphatidate cytidylyltransferase 2 (CDS2); EC 2.7.7.41
5. CDP-DG(i-13:0/i-17:0) + Glycerol 3-phosphate => Cytidine monophosphate + PGP(i-13:0/i-17:0); enzyme: CDP-diacylglycerol--glycerol-3-phosphate 3-phosphatidyltransferase, mitochondrial (PGS1); EC 2.7.8.5
6. Water + PGP(i-13:0/i-17:0) => PG(i-13:0/i-17:0) + Phosphate; enzyme: Phosphatidylglycerophosphatase and protein-tyrosine phosphatase 1 (PTPMT1)
7. PG(i-13:0/i-17:0) + CDP-DG(i-15:0/i-13:0) => Cytidine monophosphate + CL(i-13:0/i-17:0/i-15:0/i-13:0); enzyme: Cardiolipin synthase (CRLS1)

Linked pathways
Glycolysis via Dihydroxyacetone phosphate

Proteins
Phosphatidate cytidylyltransferase 2 (CDS2, O95674); Cardiolipin synthase (CRLS1, Q9UJA2); CDP-diacylglycerol--glycerol-3-phosphate 3-phosphatidyltransferase, mitochondrial (PGS1, Q32NB8); Glycerol-3-phosphate acyltransferase 1, mitochondrial (GPAM, Q9HCL2); Glycerol-3-phosphate dehydrogenase [NAD(+)], cytoplasmic (GPD1, P21695); Phosphatidylglycerophosphatase and protein-tyrosine phosphatase 1 (PTPMT1, Q8WUK0); 1-acyl-sn-glycerol-3-phosphate acyltransferase epsilon (AGPAT5, Q9NUQ2)

Metabolites
CDP-DG(i-13:0/i-17:0); CDP-DG(i-15:0/i-13:0); CL(i-13:0/i-17:0/i-15:0/i-13:0); Coenzyme A; Cytidine monophosphate; Cytidine triphosphate; Dihydroxyacetone phosphate; Glycerol 3-phosphate; Hydrogen Ion; Isoheptadecanoyl-CoA; Isotridecanoyl-CoA; LPA(i-13:0/0:0); NAD; NADH; PA(i-13:0/i-17:0); PG(i-13:0/i-17:0); PGP(i-13:0/i-17:0); Phosphate; Pyrophosphate; Water

References
PMID 16678169, PMID 21173190, PMID 22409430, PMID 18238778, PMID 16460752, PMID 24549054, PMID 7772607, PMID 14702039, PMID 17974005